Starch and sucrose metabolism in Dorea longicatena DSM 13814
Subsystem of AGORA 1.03 Dorea longicatena DSM 13814, a genome-scale metabolic model of Dorea longicatena DSM 13814. It holds 12 reactions and 13 genes.

1. Amylomaltase (maltotriose), EC 2.4.1.25
   Maltose + maltotriose => D-glucose + Maltotetraose  (cytosol)
   Genes: 411462.6.peg.1279 or 411462.6.peg.1701

2. beta-glucosidase (methyl-alpha-D-glucoside)
   H2O + alpha-Methyl-D-glucoside <=> D-glucose + methanol  (cytosol)
   Genes: 411462.6.peg.2301 or 411462.6.peg.269 or 411462.6.peg.919

3. beta-glucosidase
   H2O + beta-Methylglucoside <=> D-glucose + methanol  (cytosol)
   Genes: 411462.6.peg.2301 or 411462.6.peg.269 or 411462.6.peg.919

4. Amylomaltase (maltotetraose), EC 2.4.1.25
   Maltose + Maltotetraose => D-glucose + maltopentaose  (cytosol)
   Genes: 411462.6.peg.1279 or 411462.6.peg.1701

5. Amylomaltase (maltopentaose), EC 2.4.1.25
   Maltose + maltopentaose => D-glucose + Maltohexaose  (cytosol)
   Genes: 411462.6.peg.1279 or 411462.6.peg.1701

6. Amylomaltase (maltohexaose), EC 2.4.1.25
   Maltose + Maltohexaose => D-glucose + maltoheptaose  (cytosol)
   Genes: 411462.6.peg.1279 or 411462.6.peg.1701

7. 1,4-beta-D-Glucan glucohydrolase, EC 3.2.1.21, 3.2.1.74
   cellobiose + H2O => 2 D-glucose  (cytosol)
   Genes: 411462.6.peg.2301 or 411462.6.peg.269 or 411462.6.peg.919

8. 1,4-beta-D-Glucan glucohydrolase, reversible
   cellobiose + H2O <=> 2 beta D-glucose  (cytosol)
   Genes: 411462.6.peg.2301 or 411462.6.peg.269 or 411462.6.peg.919

9. beta-fructofuranosidase, EC 3.2.1.26
   H2O + Sucrose 6-phosphate => D-Fructose + D-Glucose 6-phosphate  (cytosol)
   Genes: (411462.6.peg.1521 and 411462.6.peg.1563 and 411462.6.peg.2487) or 411462.6.peg.1522 or 411462.6.peg.1655

10. Alpha-Glucosidase, EC 3.2.1.20
   H2O + Maltose => 2 D-glucose  (cytosol)

11. Glycogen phosphorylase
   Glycogen + H+ + phosphate <=> D-Glucose 1-phosphate + glycogen(n-1)  (cytosol)
   Genes: 411462.6.peg.1092 or 411462.6.peg.2222

12. Glycogen synthase ADPGlc
   ADP alpha-D-glucoside(2-) + glycogen(n-1) <=> ADP + Glycogen  (cytosol)
   Genes: 411462.6.peg.400